Selenocompound metabolism in Homo sapiens
Subsystem of Generic genome-scale metabolic model of Homo sapiens (vttresearch/Comp2GPR), a genome-scale metabolic model of Homo sapiens. It holds 6 reactions and 10 genes.
The model file names no subsystems; reactions are grouped by the subsystem or pathway that their identifiers have in BiGG, VMH, KEGG or MetaCyc, so a group may be only a fragment of its pathway.

reaction | equation | compartment | EC | gene rule | PMID
hydrogen selenide:NADP+ oxidoreductase | 4 H+ + 3 NADPH + selenite <-> 3 H2O + 3 NADP+ + selenide | cytosol | 1.8.1.9 | TXNRD2 or TXNRD3 or TXNRD1 | -
S-Adenosyl-L-methionine:thiol S-methyltransferase | H+ + SAH + se-methyl-L-selenocysteine <-> SAM + selenocysteine | cytosol | 2.1.1.9 | - | -
Se-methyl-L-selenocysteine methaneselenol-lyase (deaminating | H2O + se-methyl-L-selenocysteine -> H+ + methaneselenol + NH3 + pyruvate | cytosol | 4.4.1.16 | SCLY | -
Selenomethionine methanethiol-lyase (deaminating) | H2O + selenomethionine <-> 2-oxobutyrate + H+ + methaneselenol + NH3 | cytosol | 4.4.1.1 | CTH | -
5-methyltetrahydrofolate-homocysteine methyltransferase | 5-methyltetrahydropteroyltri-L-glutamate + selenohomocysteine -> selenomethionine + tetrahydropteroyltri-L-glutamate | cytosol | 2.1.1.13 | MTR | -
Selenomethionine:tRNAMet ligase (AMP-forming) | ATP + selenomethionine + tRNA(met) -> AMP + PPi + selenomethionyl-tRNA(met) | cytosol | 6.1.1.10 | (MARS1 and EPRS1 and AIMP1) or MARS2 | -